A KEGG organism pathway
Organism: Pontibacillus sp. HMF3514 (Prokaryotes > Bacteria > Bacilli > Pontibacillus)
The steps and any description are KEGG's general ones. This genome's genes are matched to them by orthology.

Reaction sequence 1:
Step 1: Pyruvate => (S)-2-Acetolactate. (S)-2-Acetolactate + CO2 <=> 2 Pyruvate (R00226, EC 2.2.1.6). Catalysed by acetolactate synthase I/II/III large subunit: ilvB (GS400_03540), GS400_06925, GS400_17535, GS400_18600; acetolactate synthase I/III small subunit: ilvN (GS400_03545).
Step 2: (S)-2-Acetolactate <=> 3-Hydroxy-3-methyl-2-oxobutanoic acid (R05071, EC 1.1.1.86). Catalysed by ketol-acid reductoisomerase: ilvC (GS400_03550).
Step 3: 3-Hydroxy-3-methyl-2-oxobutanoic acid => (R)-2,3-Dihydroxy-3-methylbutanoate. (R)-2,3-Dihydroxy-3-methylbutanoate + NADP+ <=> 3-Hydroxy-3-methyl-2-oxobutanoic acid + NADPH + H+ (R04440, EC 1.1.1.86). Catalysed by ketol-acid reductoisomerase: ilvC.
Alternative to steps 2-3: (S)-2-Acetolactate => (R)-2,3-Dihydroxy-3-methylbutanoate. (R)-2,3-Dihydroxy-3-methylbutanoate + NADP+ <=> (S)-2-Acetolactate + NADPH + H+ (R04439, EC 1.1.1.86). Catalysed by ketol-acid reductoisomerase: ilvC.
Step 4: (R)-2,3-Dihydroxy-3-methylbutanoate => 3-Methyl-2-oxobutanoic acid. (R)-2,3-Dihydroxy-3-methylbutanoate <=> 3-Methyl-2-oxobutanoic acid + H2O (R04441, EC 4.2.1.9). Catalysed by dihydroxy-acid dehydratase: ilvD (GS400_03535).
Step 5: 3-Methyl-2-oxobutanoic acid <=> L-Valine. L-Valine + 2-Oxoglutarate <=> 3-Methyl-2-oxobutanoic acid + L-Glutamate (R01214, EC 2.6.1.42). Catalysed by branched-chain amino acid aminotransferase: GS400_06555.
Step 6: New starting compound: 2-Oxobutanoate => (S)-2-Aceto-2-hydroxybutanoate. Pyruvate + 2-Oxobutanoate <=> (S)-2-Aceto-2-hydroxybutanoate + CO2 (R08648, EC 2.2.1.6). Catalysed by acetolactate synthase I/II/III large subunit: ilvB, GS400_06925, GS400_17535, GS400_18600; acetolactate synthase I/III small subunit: ilvN.
Step 7: (S)-2-Aceto-2-hydroxybutanoate <=> (R)-3-Hydroxy-3-methyl-2-oxopentanoate (R05069, EC 1.1.1.86). Catalysed by ketol-acid reductoisomerase: ilvC.
Step 8: (R)-3-Hydroxy-3-methyl-2-oxopentanoate => (R)-2,3-Dihydroxy-3-methylpentanoate. (R)-2,3-Dihydroxy-3-methylpentanoate + NADP+ <=> (R)-3-Hydroxy-3-methyl-2-oxopentanoate + NADPH + H+ (R05068, EC 1.1.1.86). Catalysed by ketol-acid reductoisomerase: ilvC.
Step 9: (R)-2,3-Dihydroxy-3-methylpentanoate => (S)-3-Methyl-2-oxopentanoic acid. (R)-2,3-Dihydroxy-3-methylpentanoate <=> (S)-3-Methyl-2-oxopentanoic acid + H2O (R05070, EC 4.2.1.9). Catalysed by dihydroxy-acid dehydratase: ilvD.
Step 10: (S)-3-Methyl-2-oxopentanoic acid <=> L-Isoleucine. L-Isoleucine + 2-Oxoglutarate <=> (S)-3-Methyl-2-oxopentanoic acid + L-Glutamate (R02199, EC 2.6.1.42). Catalysed by branched-chain amino acid aminotransferase: GS400_06555.

Reaction sequence 2:
Step 1: Oxaloacetate + Acetyl-CoA => Citrate. Citrate + CoA <=> Acetyl-CoA + H2O + Oxaloacetate (R00351, EC 2.3.3.1, 2.3.3.5). Catalysed by citrate synthase: GS400_12090, citZ (GS400_14900).
Step 2: Citrate => Isocitrate. Citrate <=> cis-Aconitate + H2O (R01325, EC 4.2.1.3). Catalysed by aconitate hydratase: GS400_07290, acnA (GS400_09785). Then: Isocitrate <=> cis-Aconitate + H2O (R01900, EC 4.2.1.3). Catalysed by aconitate hydratase: GS400_07290, acnA. Alternatively: Citrate <=> Isocitrate (R01324, EC 4.2.1.3). Catalysed by aconitate hydratase: GS400_07290, acnA.
Step 3: Isocitrate => 2-Oxoglutarate. Isocitrate + NADP+ <=> Oxalosuccinate + NADPH + H+ (R01899, EC 1.1.1.42). Catalysed by isocitrate dehydrogenase: GS400_14895. Then: Oxalosuccinate <=> 2-Oxoglutarate + CO2 (R00268, EC 1.1.1.42). Catalysed by isocitrate dehydrogenase: GS400_14895. Alternatively: Isocitrate + NADP+ <=> 2-Oxoglutarate + CO2 + NADPH + H+ (R00267, EC 1.1.1.42). Catalysed by isocitrate dehydrogenase: GS400_14895.

Reaction sequence 3:
Step 1: L-Glutamate => N-Acetyl-L-glutamate. Acetyl-CoA + L-Glutamate <=> CoA + N-Acetyl-L-glutamate (R00259, EC 2.3.1.1). Catalysed by glutamate N-acetyltransferase / amino-acid N-acetyltransferase: argJ (GS400_10150).
Step 2: N-Acetyl-L-glutamate => N-Acetyl-L-glutamate 5-phosphate. ATP + N-Acetyl-L-glutamate <=> ADP + N-Acetyl-L-glutamate 5-phosphate (R02649, EC 2.7.2.8). Catalysed by acetylglutamate kinase: argB (GS400_10145).
Step 3: N-Acetyl-L-glutamate 5-phosphate => N-Acetyl-L-glutamate 5-semialdehyde. N-Acetyl-L-glutamate 5-semialdehyde + Orthophosphate + NADP+ <=> N-Acetyl-L-glutamate 5-phosphate + NADPH + H+ (R03443, EC 1.2.1.38). Catalysed by N-acetyl-gamma-glutamyl-phosphate reductase: GS400_10155.
Step 4: N-Acetyl-L-glutamate 5-semialdehyde => N-Acetylornithine. N-Acetylornithine + 2-Oxoglutarate <=> N-Acetyl-L-glutamate 5-semialdehyde + L-Glutamate (R02283, EC 2.6.1.11). Catalysed by acetylornithine/N-succinyldiaminopimelate aminotransferase: GS400_10140.
Step 5: N-Acetylornithine => L-Ornithine. N-Acetylornithine + L-Glutamate <=> L-Ornithine + N-Acetyl-L-glutamate (R02282, EC 2.3.1.35). Catalysed by glutamate N-acetyltransferase / amino-acid N-acetyltransferase: argJ.

Reaction sequence 4:
Step 1: 3-Methyl-2-oxobutanoic acid + Acetyl-CoA => alpha-Isopropylmalate. alpha-Isopropylmalate + CoA <=> Acetyl-CoA + 3-Methyl-2-oxobutanoic acid + H2O (R01213, EC 2.3.3.13). Catalysed by 2-isopropylmalate synthase: GS400_03555.
Step 2: alpha-Isopropylmalate => (2R,3S)-3-Isopropylmalate. alpha-Isopropylmalate <=> 2-Isopropylmaleate + H2O (R03968, EC 4.2.1.33). Catalysed by 3-isopropylmalate/(R)-2-methylmalate dehydratase large subunit: leuC (GS400_03565); 3-isopropylmalate/(R)-2-methylmalate dehydratase small subunit: leuD (GS400_03570). Then: (2R,3S)-3-Isopropylmalate <=> 2-Isopropylmaleate + H2O (R04001, EC 4.2.1.33). Catalysed by 3-isopropylmalate/(R)-2-methylmalate dehydratase large subunit: leuC; 3-isopropylmalate/(R)-2-methylmalate dehydratase small subunit: leuD.
Step 3: (2R,3S)-3-Isopropylmalate => 4-Methyl-2-oxopentanoate. (2R,3S)-3-Isopropylmalate + NAD+ <=> (2S)-2-Isopropyl-3-oxosuccinate + NADH + H+ (R04426, EC 1.1.1.85). Catalysed by 3-isopropylmalate dehydrogenase: leuB (GS400_03560). Then: 4-Methyl-2-oxopentanoate + CO2 <=> (2S)-2-Isopropyl-3-oxosuccinate (R01652). Non-enzymatic.

Reaction sequence 5:
Step 1: L-Aspartate => 4-Phospho-L-aspartate. ATP + L-Aspartate <=> ADP + 4-Phospho-L-aspartate (R00480, EC 2.7.2.4). Catalysed by aspartate kinase: dapG (GS400_09460), GS400_13080.
Step 2: 4-Phospho-L-aspartate => L-Aspartate 4-semialdehyde. L-Aspartate 4-semialdehyde + Orthophosphate + NADP+ <=> 4-Phospho-L-aspartate + NADPH + H+ (R02291, EC 1.2.1.11). Catalysed by aspartate-semialdehyde dehydrogenase: asd (GS400_09455).
Step 3: L-Aspartate 4-semialdehyde => L-2,4-Diaminobutanoate. L-Glutamate + L-Aspartate 4-semialdehyde <=> 2-Oxoglutarate + L-2,4-Diaminobutanoate (R06977, EC 2.6.1.76). Catalysed by diaminobutyrate-2-oxoglutarate transaminase: ectB (GS400_03210).
Step 4: L-2,4-Diaminobutanoate => N(gamma)-Acetyldiaminobutyrate. L-2,4-Diaminobutanoate + Acetyl-CoA <=> N(gamma)-Acetyldiaminobutyrate + CoA (R06978, EC 2.3.1.178). Catalysed by L-2,4-diaminobutyric acid acetyltransferase: ectA (GS400_03215).
Step 5: N(gamma)-Acetyldiaminobutyrate => Ectoine. N(gamma)-Acetyldiaminobutyrate <=> H2O + Ectoine (R06979, EC 4.2.1.108). Catalysed by L-ectoine synthase: GS400_19175.

Reaction sequence 6 (genes listed for only part of it):
Step 1: Pyruvate => (R)-2-Methylmalate. Reaction R07399. No gene is listed for this step.
Step 2: (R)-2-Methylmalate => 2-Methylmaleate. (R)-2-Methylmalate <=> 2-Methylmaleate + H2O (R03896, EC 4.2.1.35). Catalysed by 3-isopropylmalate/(R)-2-methylmalate dehydratase large subunit: leuC; 3-isopropylmalate/(R)-2-methylmalate dehydratase small subunit: leuD.
Step 3: 2-Methylmaleate => D-erythro-3-Methylmalate. 2-Methylmaleate + H2O <=> D-erythro-3-Methylmalate (R03898, EC 4.2.1.35). Catalysed by 3-isopropylmalate/(R)-2-methylmalate dehydratase large subunit: leuC; 3-isopropylmalate/(R)-2-methylmalate dehydratase small subunit: leuD.
Step 4: D-erythro-3-Methylmalate => 2-Oxobutanoate. 2-Oxobutanoate + CO2 + NADH + H+ <=> D-erythro-3-Methylmalate + NAD+ (R00994, EC 1.1.1.85). Catalysed by 3-isopropylmalate dehydrogenase: leuB.

Further reactions:
Links 2-Oxoglutarate + L-Phenylalanine and L-Glutamate + Phenylpyruvate. L-Phenylalanine + 2-Oxoglutarate <=> Phenylpyruvate + L-Glutamate (R00694, EC 2.6.1.1). Catalysed by aspartate aminotransferase: GS400_10810.
Links 2-Oxoglutarate + L-Tyrosine and L-Glutamate + 3-(4-Hydroxyphenyl)pyruvate. L-Tyrosine + 2-Oxoglutarate <=> 3-(4-Hydroxyphenyl)pyruvate + L-Glutamate (R00734, EC 2.6.1.1). Catalysed by aspartate aminotransferase: GS400_10810.
2-Oxoglutarate => Succinyl-CoA. 2 Reduced ferredoxin + Succinyl-CoA + CO2 + 2 H+ <=> 2 Oxidized ferredoxin + 2-Oxoglutarate + CoA (R01197, EC 1.2.7.11, 1.2.7.3). Catalysed by 2-oxoglutarate/2-oxoacid ferredoxin oxidoreductase subunit alpha: GS400_09580; 2-oxoglutarate/2-oxoacid ferredoxin oxidoreductase subunit beta: GS400_09585.
2-Oxoglutarate => Succinyl-CoA. 2-Oxoglutarate + CoA + NAD+ <=> Succinyl-CoA + CO2 + NADH + H+ (R08549, EC 1.2.1.105). Catalysed by 2-oxoglutarate dehydrogenase E1 component: GS400_03655; dihydrolipoyl dehydrogenase: lpdA (GS400_08325), lpdA (GS400_11765), lpdA (GS400_13040); 2-oxoglutarate dehydrogenase E2 component (dihydrolipoamide succinyltransferase): odhB (GS400_03660).
2-Oxoadipate => Glutaryl-CoA. 2-Oxoadipate + CoA + NAD+ <=> Glutaryl-CoA + CO2 + NADH + H+ (R01933, EC 1.2.1.-). Catalysed by dihydrolipoyl dehydrogenase: lpdA; 2-oxoglutarate dehydrogenase E2 component (dihydrolipoamide succinyltransferase): odhB.
Pyruvate => Acetyl-CoA. Pyruvate + CoA + NAD+ <=> Acetyl-CoA + CO2 + NADH + H+ (R00209, EC 1.2.1.104). Catalysed by pyruvate dehydrogenase E1 component subunit alpha: pdhA (GS400_08310); pyruvate dehydrogenase E1 component subunit beta: GS400_08315; dihydrolipoyl dehydrogenase: lpdA; pyruvate dehydrogenase E2 component (dihydrolipoyllysine-residue acetyltransferase): GS400_08320.
Pyruvate => Acetyl-CoA. 2 Reduced ferredoxin + Acetyl-CoA + CO2 + 2 H+ <=> 2 Oxidized ferredoxin + Pyruvate + CoA (R01196, EC 1.2.7.11). Catalysed by 2-oxoglutarate/2-oxoacid ferredoxin oxidoreductase subunit alpha: GS400_09580; 2-oxoglutarate/2-oxoacid ferredoxin oxidoreductase subunit beta: GS400_09585.
3-Methyl-2-oxobutanoic acid => 2-Methylpropanoyl-CoA. 3-Methyl-2-oxobutanoic acid + CoA + NAD+ <=> 2-Methylpropanoyl-CoA + CO2 + NADH + H+ (R01210, EC 1.2.1.25). Catalysed by 2-oxoisovalerate dehydrogenase E1 component subunit alpha: pdhA (GS400_11780), GS400_13035; 2-oxoisovalerate dehydrogenase E1 component subunit beta: GS400_11775, GS400_13030; dihydrolipoyl dehydrogenase: lpdA; 2-oxoisovalerate dehydrogenase E2 component (dihydrolipoyl transacylase): GS400_11770, GS400_13025.
2-Oxobutanoate <=> (S)-2-Aminobutanoate. (S)-2-Aminobutanoate + 2-Oxoglutarate <=> 2-Oxobutanoate + L-Glutamate (R10991, EC 2.6.1.42). Catalysed by branched-chain amino acid aminotransferase: GS400_06555.
(S)-3-Methyl-2-oxopentanoic acid => (S)-2-Methylbutanoyl-CoA. (S)-3-Methyl-2-oxopentanoic acid + CoA + NAD+ <=> (S)-2-Methylbutanoyl-CoA + CO2 + NADH + H+ (R03171, EC 1.2.1.25). Catalysed by 2-oxoisovalerate dehydrogenase E1 component subunit alpha: pdhA, GS400_13035; 2-oxoisovalerate dehydrogenase E1 component subunit beta: GS400_11775, GS400_13030; dihydrolipoyl dehydrogenase: lpdA; 2-oxoisovalerate dehydrogenase E2 component (dihydrolipoyl transacylase): GS400_11770, GS400_13025.
Oxaloacetate <=> L-Aspartate. L-Aspartate + 2-Oxoglutarate <=> Oxaloacetate + L-Glutamate (R00355, EC 2.6.1.1). Catalysed by aspartate aminotransferase: GS400_10810.
alpha-Isopropylmalate => (2R,3S)-3-Isopropylmalate. (2R,3S)-3-Isopropylmalate <=> alpha-Isopropylmalate (R10170, EC 4.2.1.33). Catalysed by 3-isopropylmalate/(R)-2-methylmalate dehydratase large subunit: leuC; 3-isopropylmalate/(R)-2-methylmalate dehydratase small subunit: leuD.
(2R,3S)-3-Isopropylmalate => 4-Methyl-2-oxopentanoate. (2R,3S)-3-Isopropylmalate + NAD+ <=> 4-Methyl-2-oxopentanoate + CO2 + NADH + H+ (R10052, EC 1.1.1.85). Catalysed by 3-isopropylmalate dehydrogenase: leuB.
4-Methyl-2-oxopentanoate <=> L-Leucine. L-Leucine + 2-Oxoglutarate <=> 4-Methyl-2-oxopentanoate + L-Glutamate (R01090, EC 2.6.1.42). Catalysed by branched-chain amino acid aminotransferase: GS400_06555.
4-Methyl-2-oxopentanoate => 3-Methylbutanoyl-CoA. 4-Methyl-2-oxopentanoate + CoA + NAD+ <=> 3-Methylbutanoyl-CoA + CO2 + NADH + H+ (R01651, EC 1.2.1.25). Catalysed by 2-oxoisovalerate dehydrogenase E1 component subunit alpha: pdhA, GS400_13035; 2-oxoisovalerate dehydrogenase E1 component subunit beta: GS400_11775, GS400_13030; dihydrolipoyl dehydrogenase: lpdA; 2-oxoisovalerate dehydrogenase E2 component (dihydrolipoyl transacylase): GS400_11770, GS400_13025.
2-(2'-Methylthio)ethylmalic acid <=> 3-(2'-Methylthio)ethylmalic acid (R08620, EC 4.2.1.170). Catalysed by 3-isopropylmalate/(R)-2-methylmalate dehydratase large subunit: leuC.
Links 2-Oxo-5-methylthiopentanoic acid and Homomethionine. 2-Oxo-5-methylthiopentanoic acid + L-Amino acid <=> Homomethionine + 2-Oxo acid (R08622, EC 2.6.1.-). Catalysed by branched-chain amino acid aminotransferase: GS400_06555.
2-(3'-Methylthio)propylmalic acid <=> 3-(3'-Methylthio)propylmalic acid (R08624, EC 4.2.1.170). Catalysed by 3-isopropylmalate/(R)-2-methylmalate dehydratase large subunit: leuC.
Links 2-Oxo-6-methylthiohexanoic acid and Dihomomethionine. 2-Oxo-6-methylthiohexanoic acid + L-Amino acid <=> Dihomomethionine + 2-Oxo acid (R08626, EC 2.6.1.-). Catalysed by branched-chain amino acid aminotransferase: GS400_06555.
2-(4'-Methylthio)butylmalic acid <=> 3-(4'-Methylthio)butylmalic acid (R08628, EC 4.2.1.170). Catalysed by 3-isopropylmalate/(R)-2-methylmalate dehydratase large subunit: leuC.
2-(5'-Methylthio)pentylmalic acid <=> 3-(5'-Methylthio)pentylmalic acid (R08634, EC 4.2.1.170). Catalysed by 3-isopropylmalate/(R)-2-methylmalate dehydratase large subunit: leuC.
2-(6'-Methylthio)hexylmalic acid <=> 3-(6'-Methylthio)hexylmalic acid (R08641, EC 4.2.1.170). Catalysed by 3-isopropylmalate/(R)-2-methylmalate dehydratase large subunit: leuC.
2-(7'-Methylthio)heptylmalic acid <=> 3-(7'-Methylthio)heptylmalic acid (R08645, EC 4.2.1.170). Catalysed by 3-isopropylmalate/(R)-2-methylmalate dehydratase large subunit: leuC.

The pathway described above: 2-Oxocarboxylic acid metabolism - Pontibacillus sp. HMF3514
KEGG pathway pof01210
Class: Pathway map

2-Oxocarboxylic acids, also called 2-oxo acids and alpha-keto acids, are the most elementary set of metabolites that includes pyruvate (2-oxopropanoate), 2-oxobutanoate, oxaloacetate (2-oxosuccinate) and 2-oxoglutarate. This diagram illustrates the architecture of chain extension and modification reaction modules for 2-oxocarboxylic acids. The chain extension module RM001 is a tricarboxylic pathway where acetyl-CoA derived carbon is used to extend the chain length by one. The chain modification modules RM002 (including RM032) and RM033, together with a reductive amination step (RC00006 or RC00036), generate basic and branched-chain amino acids, respectively. The modification module RM030 is used in the biosynthesis of glucosinolates, a class of plant secondary metabolites, for conversion to oxime followed by addition of thio-glucose moiety. Furthermore, the chain extension from 2-oxoadipate to 2-oxosuberate is followed by coenzyme B biosynthesis in methonogenic archaea.

Modules complete in this genome:
Valine/isoleucine biosynthesis, pyruvate => valine / 2-oxobutanoate => isoleucine (M00019)
Ornithine biosynthesis, glutamate => ornithine (M00028)
Ectoine biosynthesis, aspartate => ectoine (M00033)
Citrate cycle, first carbon oxidation, oxaloacetate => 2-oxoglutarate (M00010)
Citrate cycle, second carbon oxidation, 2-oxoglutarate => oxaloacetate (M00011)
Leucine biosynthesis, 2-oxoisovalerate => 2-oxoisocaproate (M00432)
Pyruvate oxidation, pyruvate => acetyl-CoA (M00307)

Related pathways:
Citrate cycle (TCA cycle); Arginine biosynthesis; Alanine, aspartate and glutamate metabolism; Glycine, serine and threonine metabolism; Cysteine and methionine metabolism; Valine, leucine and isoleucine biosynthesis; Lysine biosynthesis; Lysine degradation; Pyruvate metabolism; Propanoate metabolism; Methane metabolism
